Glycolysis / Gluconeogenesis in Gardnerella vaginalis
Subsystem of 2702.147 (emmamglass/bacterialvaginosis_interactions), a genome-scale metabolic model of Gardnerella vaginalis. It holds 17 reactions and 21 genes.
The model file names no subsystems; reactions are grouped by the subsystem or pathway that their identifiers have in BiGG, VMH, KEGG or MetaCyc, so a group may be only a fragment of its pathway.
The model names genes by KEGG entries, such as gva:HMPREF0424_0663. These are probably homologs, not this organism's own genes.

1. (S)-Lactate:NAD+ oxidoreductase (rxn34240_c), EC 1.1.1.27
   L-Lactate + NAD <=> Pyruvate + NADH + H+  (cytosol)
   Genes: gva:HMPREF0424_0663

2. ATP:pyruvate 2-O-phosphotransferase (rxn35242_c), EC 2.7.1.40
   ADP + Phosphoenolpyruvate + H+ <=> ATP + Pyruvate  (cytosol)
   Genes: gva:HMPREF0424_0607

3. pyruvate dehydrogenase E1 component alpha subunit (rxn31361_c), EC 1.2.4.1, 2.2.1.6, 4.1.1.1
   Pyruvate + TPP + H+ => CO2 + 2-Hydroxyethyl-ThPP  (cytosol)
   Genes: gva:HMPREF0424_1043

4. 3-PGK (rxn38257_c), EC 2.7.2.3
   3-Phosphoglycerate + ATP <=> 1,3-Bisphospho-D-glycerate + ADP  (cytosol)
   Genes: dsd:GD606_04755 or gvg:HMPREF0421_20767

5. 3-phosphoglyceraldehyde dehydrogenase (rxn38113_c), EC 1.2.1.12, 1.2.1.59
   NAD + Phosphate + Glyceraldehyde3-phosphate <=> NADH + H+ + 1,3-Bisphospho-D-glycerate  (cytosol)
   Genes: gva:HMPREF0424_0471

6. Glucokinase (rxn33404_c), EC 2.7.1.1, 2.7.1.2
   beta-D-Glucose + ATP <=> beta-D-Glucose 6-phosphate + ADP + H+  (cytosol)
   Genes: gvh:HMPREF9231_0053

7. Glucose-6-Phosphate Isomerase (rxn34220_c), EC 5.1.3.15, 5.3.1.9
   D-glucose-6-phosphate <=> beta-D-Glucose 6-phosphate  (cytosol)
   Genes: gva:HMPREF0424_0343

8. Glucose-6-Phosphate Isomerase (rxn33486_c), EC 5.3.1.9
   beta-D-Glucose 6-phosphate <=> D-fructose-6-phosphate  (cytosol)
   Genes: gva:HMPREF0424_0343

9. 2-Phospho-D-glycerate 2,3-phosphomutase (rxn35234_c), EC 5.4.2.1, 5.4.2.11, 5.4.2.12
   3-Phosphoglycerate <=> 2-Phospho-D-glycerate  (cytosol)
   Genes: bcho:BcFMB_06125 or dei:C4375_07845 or mib:UY43_C0001G0586 or btp:D805_1366 or gvg:HMPREF0421_20538

10. 14-3-2-protein (rxn37953_c), EC 4.2.1.11
   2-Phospho-D-glycerate <=> H2O + Phosphoenolpyruvate  (cytosol)
   Genes: gva:HMPREF0424_0662

11. 1,6-Diphosphofructose aldolase (rxn38097_c), EC 4.1.2.13
   1,6-di-O-phosphonato-beta-D-fructofuranose <=> Glycerone-phosphate + Glyceraldehyde3-phosphate  (cytosol)
   Genes: gva:HMPREF0424_0114

12. Triosephosphate Isomerase (rxn33035_c), EC 5.3.1.1
   Glyceraldehyde3-phosphate <=> Glycerone-phosphate  (cytosol)
   Genes: gva:HMPREF0424_0907 or tgy:X802_05030

13. Phosphoglucomutase (rxn33867_c), EC 5.4.2.2, 5.4.2.5
   Glucose-1-phosphate <=> D-glucose-6-phosphate  (cytosol)
   Genes: salx:SALLE_v1c03860 or gva:HMPREF0424_0298

14. ALCOHOL-DEHYDROG-RXN (rxn38034_c), EC 1.1.1.1, 1.1.1.71
   Ethanol + NAD <=> NADH + H+ + Acetaldehyde  (cytosol)
   Genes: gva:HMPREF0424_0254

15. Alpha-D-Glucose-1-Phosphate Phosphohydrolase (rxn15095_c), EC 3.1.3.10
   H2O + Glucose-1-phosphate => Phosphate + ALPHA-D-GLUCOSE  (cytosol)
   Genes: gvh:HMPREF9231_1023

16. ATP:alpha-D-glucose 6-phosphotransferase (rxn38359_c), EC 2.7.1.1, 2.7.1.2
   ALPHA-D-GLUCOSE + ATP <=> 6-O-phosphonato-alpha-D-glucopyranose + ADP + H+  (cytosol)
   Genes: gvh:HMPREF9231_0053

17. RXN-6182 (rxn38399_c), EC 5.3.1.9
   6-O-phosphonato-alpha-D-glucopyranose <=> 6-O-phosphonato-beta-D-fructofuranose  (cytosol)
   Genes: gva:HMPREF0424_0343